AGORA 1.03 Erysipelotrichaceae bacterium sp. 3_1_53: Glycerophospholipid metabolism
Organism: Erysipelotrichaceae bacterium sp. 3_1_53
140 reactions and 23 genes.

reaction | equation | compartment | EC | gene rule | PMID
14-methyl-hexa-decanoyl-ACP[acyl-carrier-protein] transferase | 14-methyl-hexa-decanoyl-ACP + CoA <=> acyl carrier protein + fa12coa,Anteiso-C17:0 CoA Anteisoheptadecanoyl-CoA | cytosol | - | 658659.3.peg.1666 | -
2-methylbutanoyl-CoA[acyl-carrier-protein] transferase | 2-methylbutanoyl-CoA(4-) + acyl carrier protein <=> 2-methylbutanoyl-ACP,2-methylbutyryl-ACP + CoA | cytosol | - | 658659.3.peg.1666 | -
12-methyl-tetra-decanoyl-ACP[acyl-carrier-protein] transferase | 12-methyl-tetra-decanoyl-ACP + CoA <=> acyl carrier protein + fa4coa,Anteiso-C15:0 CoA Anteisopentadecanoyl-CoA | cytosol | - | 658659.3.peg.1666 | -
2-methylpropionyl-CoA[acyl-carrier-protein] transferase | acyl carrier protein + isobutyryl-CoA(4-) <=> 2-methylpropionyl-ACP,isobutyryl-ACP + CoA | cytosol | - | 658659.3.peg.1666 | -
14-methyl-pentadecanoyl-ACP[acyl-carrier-protein] transferase | 14-methyl-pentadecanoyl-ACP + CoA <=> acyl carrier protein + fa6coa,Iso-C16:0 CoA Isohexadecanoyl-CoA | cytosol | - | 658659.3.peg.1666 | -
15-methyl-hexa-decanoyl-ACP[acyl-carrier-protein] transferase | 15-methyl-hexa-decanoyl-ACP + CoA <=> acyl carrier protein + fa11coa, Iso-C17:0 CoA Isoheptadecanoyl-CoA | cytosol | - | 658659.3.peg.1666 | -
13-methyl-tetra-decanoyl-ACP[acyl-carrier-protein] transferase | 13-methyl-tetra-decanoyl-ACP + CoA <=> acyl carrier protein + fa3coa,Iso-C15:0 CoA Isopentadecanoyl-CoA | cytosol | - | 658659.3.peg.1666 | -
12-methyl-tridecanoyl-ACP[acyl-carrier-protein] transferase | 12-methyl-tridecanoyl-ACP + CoA <=> acyl carrier protein + fa1coa,Iso-C14:0 CoA Isotetradecanoyl-CoA | cytosol | - | 658659.3.peg.1666 | -
3-methylbutanoyl-CoA[acyl-carrier-protein] transferase | acyl carrier protein + Isovaleryl-CoA <=> 3-methylbutanoyl-ACP,isovaleryl-ACP + CoA | cytosol | - | 658659.3.peg.1666 | -
hexadecanoyl-ACP[acyl-carrier-protein] transferase | CoA + Palmitoyl-ACP (n-C16:0ACP) <=> acyl carrier protein + Palmitoyl-CoA (n-C16:0CoA) | cytosol | - | 658659.3.peg.1666 | -
stearyl-ACP[acyl-carrier-protein] transferase | CoA + Octadecanoyl-ACP (n-C18:0ACP) <=> acyl carrier protein + Stearoyl-CoA (n-C18:0CoA) | cytosol | - | 658659.3.peg.1666 | -
tetradecanoyl-ACP[acyl-carrier-protein] transferase | CoA + Myristoyl-ACP (n-C14:0ACP) <=> acyl carrier protein + Tetradecanoyl-CoA (n-C14:0CoA) | cytosol | - | 658659.3.peg.1666 | -
myristoyl-1-acylglycerol-3-phosphate O-acyltransferase | 1-tetradecanoyl-sn-glycerol 3-phosphate + Tetradecanoyl-CoA (n-C14:0CoA) => CoA + 1,2-ditetradecanoyl-sn-glycerol 3-phosphate | cytosol | - | 658659.3.peg.1671 | -
CDP-diacylglycerol synthetase (n-C14:0) | CTP + H+ + 1,2-ditetradecanoyl-sn-glycerol 3-phosphate => CDP-1,2-ditetradecanoylglycerol + Diphosphate | cytosol | 2.7.7.41 | 658659.3.peg.1388 | -
Phosphatidylglycerol synthase (n-C14:0) | CDP-1,2-ditetradecanoylglycerol + Glycerol 3-phosphate => CMP + H+ + Phosphatidylglycerophosphate (ditetradecanoyl, n-C14:0) | cytosol | - | 658659.3.peg.1447 or 658659.3.peg.1581 or 658659.3.peg.1864 | -
stearoyl-1-acylglycerol-3-phosphate O-acyltransferase | 1-octadecanoyl-sn-glycerol 3-phosphate + Stearoyl-CoA (n-C18:0CoA) => CoA + 1,2-dioctadecanoyl-sn-glycerol 3-phosphate | cytosol | - | 658659.3.peg.1671 | -
CDP-diacylglycerol synthetase (n-C18:0) | CTP + H+ + 1,2-dioctadecanoyl-sn-glycerol 3-phosphate => CDP-1,2-dioctadecanoylglycerol + Diphosphate | cytosol | 2.7.7.41 | 658659.3.peg.1388 | -
Phosphatidylglycerol synthase (n-C18:0) | CDP-1,2-dioctadecanoylglycerol + Glycerol 3-phosphate => CMP + H+ + Phosphatidylglycerophosphate (dioctadecanoyl, n-C18:0) | cytosol | 2.7.8.5 | 658659.3.peg.1447 or 658659.3.peg.1581 or 658659.3.peg.1864 | -
palmitoyl-1-acylglycerol-3-phosphate O-acyltransferase | 1-hexadecanoyl-sn-glycerol 3-phosphate + Palmitoyl-CoA (n-C16:0CoA) => CoA + 1,2-dihexadecanoyl-sn-glycerol 3-phosphate | cytosol | - | 658659.3.peg.1671 | -
CDP-diacylglycerol synthetase (n-C16:0) | CTP + H+ + 1,2-dihexadecanoyl-sn-glycerol 3-phosphate => CDP-1,2-dihexadecanoylglycerol + Diphosphate | cytosol | 2.7.7.41 | 658659.3.peg.1388 | -
Phosphatidylglycerol synthase (n-C16:0) | CDP-1,2-dihexadecanoylglycerol + Glycerol 3-phosphate => CMP + H+ + Phosphatidylglycerophosphate (dihexadecanoyl, n-C16:0) | cytosol | 2.7.8.5 | 658659.3.peg.1447 or 658659.3.peg.1581 or 658659.3.peg.1864 | -
isotetradecanoyl-1-acylglycerol-3-phosphate O-acyltransferase | 1-isotetradecanoyl-sn-glycerol 3-phosphate (12-methyl-tridecanoyl, iso-C14) + fa1coa,Iso-C14:0 CoA Isotetradecanoyl-CoA => CoA + H+ + 1,2-diisotetradecanoyl-sn-glycerol 3-phosphate (12-methyl-tridecanoyl, iso-C14) | cytosol | - | 658659.3.peg.1671 | -
isotetradecanoyl-phosphatidate cytidylyltransferase | CTP + H+ + 1,2-diisotetradecanoyl-sn-glycerol 3-phosphate (12-methyl-tridecanoyl, iso-C14) => CDP-1,2-diisotetradecanoylglycerol (12-methyl-tridecanoyl, iso-C14) + Diphosphate | cytosol | - | 658659.3.peg.1388 | -
isotetradecanoyl-CDPdiacylglycerolsn-glycerol-3-phosphate 3-phosphatidyltransferase | CDP-1,2-diisotetradecanoylglycerol (12-methyl-tridecanoyl, iso-C14) + Glycerol 3-phosphate => CMP + H+ + Phosphatidylglycerophosphate (12-methyltridecanoyl, iso-C14) | cytosol | - | 658659.3.peg.1447 or 658659.3.peg.1581 or 658659.3.peg.1864 | -
isotetradecanoyl-glycerol-3-phosphate O-acyltransferase | Glycerol 3-phosphate + H+ + fa1coa,Iso-C14:0 CoA Isotetradecanoyl-CoA => 1-isotetradecanoyl-sn-glycerol 3-phosphate (12-methyl-tridecanoyl, iso-C14) + CoA | cytosol | - | 658659.3.peg.1151 | -
isopentadecanoyl-1-acylglycerol-3-phosphate O-acyltransferase | 1-isopentadecanoyl-sn-glycerol 3-phosphate (13-methyl-tetradecanoyl, iso-C15) + fa3coa,Iso-C15:0 CoA Isopentadecanoyl-CoA => CoA + H+ + 1,2-diisopentadecanoyl-sn-glycerol 3-phosphate (13-methyl-tetradecanoyl, iso-C15) | cytosol | - | 658659.3.peg.1671 | -
isopentadecanoyl-phosphatidate cytidylyltransferase | CTP + H+ + 1,2-diisopentadecanoyl-sn-glycerol 3-phosphate (13-methyl-tetradecanoyl, iso-C15) => CDP-1,2-diisopentadecanoylglycerol (13-methyl-tetradecanoyl, iso-C15) + Diphosphate | cytosol | - | 658659.3.peg.1388 | -
isopentadecanoyl-CDPdiacylglycerolsn-glycerol-3-phosphate 3-phosphatidyltransferase | CDP-1,2-diisopentadecanoylglycerol (13-methyl-tetradecanoyl, iso-C15) + Glycerol 3-phosphate => CMP + H+ + Phosphatidylglycerophosphate (13-methyltetradecanoyl, iso-C15) | cytosol | - | 658659.3.peg.1447 or 658659.3.peg.1581 or 658659.3.peg.1864 | -
isopentadecanoyl-glycerol-3-phosphate O-acyltransferase | Glycerol 3-phosphate + H+ + fa3coa,Iso-C15:0 CoA Isopentadecanoyl-CoA => 1-isopentadecanoyl-sn-glycerol 3-phosphate (13-methyl-tetradecanoyl, iso-C15) + CoA | cytosol | - | 658659.3.peg.1151 | -
isoheptadecanoyl-1-acylglycerol-3-phosphate O-acyltransferase | 1-isoheptadecanoyl-sn-glycerol 3-phosphate (15-methyl-hexadecanoyl, iso-C17) + fa11coa, Iso-C17:0 CoA Isoheptadecanoyl-CoA => CoA + 1,2-diisoheptadecanoyl-sn-glycerol 3-phosphate (15-methyl-hexadecanoyl, iso-C17) | cytosol | - | 658659.3.peg.1671 | -
isoheptadecanoyl-phosphatidate cytidylyltransferase | CTP + H+ + 1,2-diisoheptadecanoyl-sn-glycerol 3-phosphate (15-methyl-hexadecanoyl, iso-C17) => CDP-1,2-diisoheptadecanoylglycerol (15-methyl-hexadecanoyl, iso-C17) + Diphosphate | cytosol | - | 658659.3.peg.1388 | -
isoheptadecanoyl-CDPdiacylglycerolsn-glycerol-3-phosphate 3-phosphatidyltransferase | CDP-1,2-diisoheptadecanoylglycerol (15-methyl-hexadecanoyl, iso-C17) + Glycerol 3-phosphate => CMP + H+ + Phosphatidylglycerophosphate (15-methyl-hexadecanoyl, iso-C17) | cytosol | - | 658659.3.peg.1447 or 658659.3.peg.1581 or 658659.3.peg.1864 | -
isoheptadecanoyl-glycerol-3-phosphate O-acyltransferase | Glycerol 3-phosphate + fa11coa, Iso-C17:0 CoA Isoheptadecanoyl-CoA => 1-isoheptadecanoyl-sn-glycerol 3-phosphate (15-methyl-hexadecanoyl, iso-C17) + CoA | cytosol | - | 658659.3.peg.1151 | -
isohexadecanoyl-1-acylglycerol-3-phosphate O-acyltransferase | 1-isohexadecanoyl-sn-glycerol 3-phosphate (14-methyl-pentadecanoyl, iso-C16) + fa6coa,Iso-C16:0 CoA Isohexadecanoyl-CoA => CoA + H+ + 1,2-diisohexadecanoyl-sn-glycerol 3-phosphate (14-methyl-pentadecanoyl, iso-C16) | cytosol | - | 658659.3.peg.1671 | -
isohexadecanoyl-phosphatidate cytidylyltransferase | CTP + H+ + 1,2-diisohexadecanoyl-sn-glycerol 3-phosphate (14-methyl-pentadecanoyl, iso-C16) => CDP-1,2-diisohexadecanoylglycerol (14-methyl-pentadecanoyl, iso-C16) + Diphosphate | cytosol | - | 658659.3.peg.1388 | -
isohexadecanoyl-CDPdiacylglycerolsn-glycerol-3-phosphate 3-phosphatidyltransferase | CDP-1,2-diisohexadecanoylglycerol (14-methyl-pentadecanoyl, iso-C16) + Glycerol 3-phosphate => CMP + H+ + Phosphatidylglycerophosphate (14-methylpentadecanoyl, iso-C16) | cytosol | - | 658659.3.peg.1447 or 658659.3.peg.1581 or 658659.3.peg.1864 | -
isohexadecanoyl-glycerol-3-phosphate O-acyltransferase | Glycerol 3-phosphate + H+ + fa6coa,Iso-C16:0 CoA Isohexadecanoyl-CoA => 1-isohexadecanoyl-sn-glycerol 3-phosphate (14-methyl-pentadecanoyl, iso-C16) + CoA | cytosol | - | 658659.3.peg.1151 | -
anteisopentadecanoyl-1-acylglycerol-3-phosphate O-acyltransferase | 1-anteisopentadecanoyl-sn-glycerol 3-phosphate (12-methyl-tetradecanoyl, anteiso-C15) + fa4coa,Anteiso-C15:0 CoA Anteisopentadecanoyl-CoA => CoA + H+ + 1,2-dianteisopentadecanoyl-sn-glycerol 3-phosphate (12-methyl-tetradecanoyl, anteiso-C15) | cytosol | - | 658659.3.peg.1671 | -
anteisopentadecanoyl-phosphatidate cytidylyltransferase | CTP + H+ + 1,2-dianteisopentadecanoyl-sn-glycerol 3-phosphate (12-methyl-tetradecanoyl, anteiso-C15) => CDP-1,2-dianteisopentadecanoylglycerol (12-methyl-tetradecanoyl, anteiso-C15) + Diphosphate | cytosol | - | 658659.3.peg.1388 | -
anteisopentadecanoyl-CDPdiacylglycerolsn-glycerol-3-phosphate 3-phosphatidyltransferase | CDP-1,2-dianteisopentadecanoylglycerol (12-methyl-tetradecanoyl, anteiso-C15) + Glycerol 3-phosphate => CMP + H+ + Phosphatidylglycerophosphate (12-methyl-tetradecanoyl, anteiso-C15) | cytosol | - | 658659.3.peg.1447 or 658659.3.peg.1581 or 658659.3.peg.1864 | -
anteisopentadecanoyl-glycerol-3-phosphate O-acyltransferase | fa4coa,Anteiso-C15:0 CoA Anteisopentadecanoyl-CoA + Glycerol 3-phosphate + H+ => 1-anteisopentadecanoyl-sn-glycerol 3-phosphate (12-methyl-tetradecanoyl, anteiso-C15) + CoA | cytosol | - | 658659.3.peg.1151 | -
anteisoheptadecanoyl-1-acylglycerol-3-phosphate O-acyltransferase | 1-anteisoheptadecanoyl-sn-glycerol 3-phosphate (14-methyl-hexadecanoyl, anteiso-C17) + fa12coa,Anteiso-C17:0 CoA Anteisoheptadecanoyl-CoA => CoA + 1,2-dianteisoheptadecanoyl-sn-glycerol 3-phosphate (14-methyl-hexadecanoyl, anteiso-C17) | cytosol | - | 658659.3.peg.1671 | -
anteisoheptadecanoyl-phosphatidate cytidylyltransferase | CTP + H+ + 1,2-dianteisoheptadecanoyl-sn-glycerol 3-phosphate (14-methyl-hexadecanoyl, anteiso-C17) => CDP-1,2-dianteisoheptadecanoylglycerol (14-methyl-hexadecanoyl, anteiso-C17) + Diphosphate | cytosol | - | 658659.3.peg.1388 | -
anteisoheptadecanoyl-CDPdiacylglycerolsn-glycerol-3-phosphate 3-phosphatidyltransferase | CDP-1,2-dianteisoheptadecanoylglycerol (14-methyl-hexadecanoyl, anteiso-C17) + Glycerol 3-phosphate => CMP + H+ + Phosphatidylglycerophosphate (14-methyl-hexadecanoyl, anteiso-C17) | cytosol | - | 658659.3.peg.1447 or 658659.3.peg.1581 or 658659.3.peg.1864 | -
anteisoheptadecanoyl-glycerol-3-phosphate O-acyltransferase | fa12coa,Anteiso-C17:0 CoA Anteisoheptadecanoyl-CoA + Glycerol 3-phosphate => 1-anteisoheptadecanoyl-sn-glycerol 3-phosphate (14-methyl-hexadecanoyl, anteiso-C17) + CoA | cytosol | - | 658659.3.peg.1151 | -
apolipoprotein N acyl transferase | Acetyl-CoA + H2O + 2,3,4,5-Tetrahydrodipicolinate <=> N Acetyl L 2 amino 6 oxopimelate + CoA | cytosol | - | 658659.3.peg.4159 | -
myristoyl-cardiolipin synthase | 2 Phosphatidylglycerol (ditetradecanoyl, n-C14:0) <=> cardiolipin (tetratetradecanoyl, n-C14:0) + Glycerol | cytosol | - | 658659.3.peg.3063 | -
palmitoyl-cardiolipin synthase | 2 Phosphatidylglycerol (dihexadecanoyl, n-C16:0) <=> cardiolipin (tetrahexadecanoyl, n-C16:0) + Glycerol | cytosol | - | 658659.3.peg.3063 | -
stearoyl-cardiolipin synthase | 2 Phosphatidylglycerol (dioctadecanoyl, n-C18:0) <=> cardiolipin (tetraoctadecanoyl, n-C18:0) + Glycerol | cytosol | - | 658659.3.peg.3063 | -
anteisopentadecanoyl-cardiolipin synthase | 2 Phosphatidylglycerol (12-methyl-tetradecanoyl, anteiso-C15) <=> cardiolipin (12-methyl-tetradecanoyl, anteiso-C15) + Glycerol | cytosol | - | 658659.3.peg.3063 | -
anteisoheptadecanoyl-cardiolipin synthase | 2 Phosphatidylglycerol (14-methyl-hexadecanoyl, anteiso-C17) <=> cardiolipin (14-methyl-hexadecanoyl, anteiso-C17) + Glycerol | cytosol | - | 658659.3.peg.3063 | -
isotetradecanoyl-cardiolipin synthase | 2 Phosphatidylglycerol (12-methyltridecanoyl, iso-C14) <=> cardiolipin (12-methyl-tridecanoyl, iso-C14) + Glycerol | cytosol | - | 658659.3.peg.3063 | -
isopentadecanoyl-cardiolipin synthase | 2 Phosphatidylglycerol (13-methyltetradecanoyl, iso-C15) <=> cardiolipin (13-methyl-tetradecanoyl, iso-C15) + Glycerol | cytosol | - | 658659.3.peg.3063 | -
isohexadecanoyl-cardiolipin synthase | 2 Phosphatidylglycerol (14-methylpentadecanoyl, iso-C16) <=> cardiolipin (14-methyl-pentadecanoyl, iso-C16) + Glycerol | cytosol | - | 658659.3.peg.3063 | -
isoheptadecanoyl-cardiolipin synthase | 2 Phosphatidylglycerol (15-methyl-hexadecanoyl, iso-C17) <=> cardiolipin (15-methyl-hexadecanoyl, iso-C17) + Glycerol | cytosol | - | 658659.3.peg.3063 | -
Glycerol Kinase | ATP + Glycerol => ADP + Glycerol 3-phosphate + H+ | cytosol | 2.7.1.30 | 658659.3.peg.4326 | -
glycerol-3-phosphate acyltransferase (C12:0) | Dodecanoyl-ACP (n-C12:0ACP) + Glycerol 3-phosphate => 1-acyl-sn-glycerol 3-phosphate(2-) + acyl carrier protein | cytosol | 2.3.1.15 | 658659.3.peg.1151 | -
1-tetradecanoyl-sn-glycerol 3-phosphate O-acyltransferase (n-C12:0) | 1-acyl-sn-glycerol 3-phosphate(2-) + Dodecanoyl-ACP (n-C12:0ACP) => acyl carrier protein + 1,2-didodecanoyl-sn-glycerol 3-phosphate | cytosol | 2.3.1.51 | 658659.3.peg.1671 | -
CDP-diacylglycerol synthetase (n-C12:0) | CTP + H+ + 1,2-didodecanoyl-sn-glycerol 3-phosphate => CDP-1,2-didodecanoylglycerol + Diphosphate | cytosol | 2.7.7.41 | 658659.3.peg.1388 | -
Phosphatidylglycerol synthase (n-C12:0) | CDP-1,2-didodecanoylglycerol + Glycerol 3-phosphate => CMP + H+ + Phosphatidylglycerophosphate (didodecanoyl, n-C12:0) | cytosol | 2.7.8.5 | 658659.3.peg.1447 or 658659.3.peg.1581 or 658659.3.peg.1864 | -
Lysophospholipase L1 (2-acylglycerophosphotidate, n-C12:0) | 1-acyl-sn-glycerol 3-phosphate(2-) + H2O => laurate + Glycerol 3-phosphate + H+ | cytosol | - | 658659.3.peg.1124 | -
glycerol-3-phosphate acyltransferase (C14:0) | Glycerol 3-phosphate + Myristoyl-ACP (n-C14:0ACP) => 1-tetradecanoyl-sn-glycerol 3-phosphate + acyl carrier protein | cytosol | 2.3.1.15 | 658659.3.peg.1151 | -
1-tetradecanoyl-sn-glycerol 3-phosphate O-acyltransferase (n-C14:0) | 1-tetradecanoyl-sn-glycerol 3-phosphate + Myristoyl-ACP (n-C14:0ACP) => acyl carrier protein + 1,2-ditetradecanoyl-sn-glycerol 3-phosphate | cytosol | 2.3.1.51 | 658659.3.peg.1671 | -
Lysophospholipase L1 (2-acylglycerophosphotidate, n-C14:0) | 1-tetradecanoyl-sn-glycerol 3-phosphate + H2O => Glycerol 3-phosphate + H+ + tetradecanoate (n-C14:0) | cytosol | - | 658659.3.peg.1124 | -
glycerol-3-phosphate acyltransferase (C14:1) | Glycerol 3-phosphate + cis-tetradec-7-enoyl-[acyl-carrier protein] (n-C14:1) => 1-tetradec-7-enoyl-sn-glycerol 3-phosphate + acyl carrier protein | cytosol | 2.3.1.15 | 658659.3.peg.1151 | -
1-tetradec-7-enoyl-sn-glycerol 3-phosphate O-acyltransferase (n-C14:1) | 1-tetradec-7-enoyl-sn-glycerol 3-phosphate + cis-tetradec-7-enoyl-[acyl-carrier protein] (n-C14:1) => acyl carrier protein + 1,2-ditetradec-7-enoyl-sn-glycerol 3-phosphate | cytosol | 2.3.1.51 | 658659.3.peg.1671 | -
CDP-diacylglycerol synthetase (n-C14:1) | CTP + H+ + 1,2-ditetradec-7-enoyl-sn-glycerol 3-phosphate => CDP-1,2-ditetradec-7-enoylglycerol + Diphosphate | cytosol | 2.7.7.41 | 658659.3.peg.1388 | -
Phosphatidylglycerol synthase (n-C14:1) | CDP-1,2-ditetradec-7-enoylglycerol + Glycerol 3-phosphate => CMP + H+ + Phosphatidylglycerophosphate (ditetradec-7-enoyl, n-C14:1) | cytosol | - | 658659.3.peg.1447 or 658659.3.peg.1581 or 658659.3.peg.1864 | -
Lysophospholipase L1 (2-acylglycerophosphotidate, n-C14:1) | 1-tetradec-7-enoyl-sn-glycerol 3-phosphate + H2O => Glycerol 3-phosphate + H+ + tetradecenoate (n-C14:1) | cytosol | - | 658659.3.peg.1124 | -
glycerol-3-phosphate acyltransferase (C16:0) | Glycerol 3-phosphate + Palmitoyl-ACP (n-C16:0ACP) => 1-hexadecanoyl-sn-glycerol 3-phosphate + acyl carrier protein | cytosol | 2.3.1.15 | 658659.3.peg.1151 | -
1-hexadecanoyl-sn-glycerol 3-phosphate O-acyltransferase (n-C16:0) | 1-hexadecanoyl-sn-glycerol 3-phosphate + Palmitoyl-ACP (n-C16:0ACP) => acyl carrier protein + 1,2-dihexadecanoyl-sn-glycerol 3-phosphate | cytosol | 2.3.1.51 | 658659.3.peg.1671 | -
Lysophospholipase L1 (2-acylglycerophosphotidate, n-C16:0) | 1-hexadecanoyl-sn-glycerol 3-phosphate + H2O => Glycerol 3-phosphate + H+ + Hexadecanoate (n-C16:0) | cytosol | - | 658659.3.peg.1124 | -
glycerol-3-phosphate acyltransferase (C16:1) | Glycerol 3-phosphate + cis-hexadec-9-enoyl-[acyl-carrier protein] (n-C16:1) => 1-hexadec-9-enoyl-sn-glycerol 3-phosphate + acyl carrier protein | cytosol | 2.3.1.15 | 658659.3.peg.1151 | -
1-hexadec-7-enoyl-sn-glycerol 3-phosphate O-acyltransferase (n-C16:1) | 1-hexadec-9-enoyl-sn-glycerol 3-phosphate + cis-hexadec-9-enoyl-[acyl-carrier protein] (n-C16:1) => acyl carrier protein + 1,2-dihexadec-9-enoyl-sn-glycerol 3-phosphate | cytosol | 2.3.1.51 | 658659.3.peg.1671 | -
CDP-diacylglycerol synthetase (n-C16:1) | CTP + H+ + 1,2-dihexadec-9-enoyl-sn-glycerol 3-phosphate => CDP-1,2-dihexadec-9-enoylglycerol + Diphosphate | cytosol | 2.7.7.41 | 658659.3.peg.1388 | -
Phosphatidylglycerol synthase (n-C16:1) | CDP-1,2-dihexadec-9-enoylglycerol + Glycerol 3-phosphate => CMP + H+ + Phosphatidylglycerophosphate (dihexadec-9-enoyl, n-C16:1) | cytosol | 2.7.8.5 | 658659.3.peg.1447 or 658659.3.peg.1581 or 658659.3.peg.1864 | -
Lysophospholipase L1 (2-acylglycerophosphotidate, n-C16:1) | 1-hexadec-9-enoyl-sn-glycerol 3-phosphate + H2O => Glycerol 3-phosphate + H+ + Hexadecenoate (n-C16:1) | cytosol | - | 658659.3.peg.1124 | -
glycerol-3-phosphate acyltransferase (C18:0) | Glycerol 3-phosphate + Octadecanoyl-ACP (n-C18:0ACP) => 1-octadecanoyl-sn-glycerol 3-phosphate + acyl carrier protein | cytosol | 2.3.1.15 | 658659.3.peg.1151 | -
1-octadecanoyl-sn-glycerol 3-phosphate O-acyltransferase (n-C18:0) | 1-octadecanoyl-sn-glycerol 3-phosphate + Octadecanoyl-ACP (n-C18:0ACP) => acyl carrier protein + 1,2-dioctadecanoyl-sn-glycerol 3-phosphate | cytosol | 2.3.1.51 | 658659.3.peg.1671 | -
Lysophospholipase L1 (2-acylglycerophosphotidate, n-C18:0) | 1-octadecanoyl-sn-glycerol 3-phosphate + H2O => Glycerol 3-phosphate + H+ + octadecanoate (n-C18:0) | cytosol | - | 658659.3.peg.1124 | -
glycerol-3-phosphate acyltransferase (C18:1) | Glycerol 3-phosphate + cis-octadec-11-enoyl-[acyl-carrier protein] (n-C18:1) => 1-octadec-11-enoyl-sn-glycerol 3-phosphate + acyl carrier protein | cytosol | 2.3.1.15 | 658659.3.peg.1151 | -
1-octadec-7-enoyl-sn-glycerol 3-phosphate O-acyltransferase (n-C18:1) | 1-octadec-11-enoyl-sn-glycerol 3-phosphate + cis-octadec-11-enoyl-[acyl-carrier protein] (n-C18:1) => acyl carrier protein + 1,2-dioctadec-11-enoyl-sn-glycerol 3-phosphate | cytosol | 2.3.1.51 | 658659.3.peg.1671 | -
CDP-diacylglycerol synthetase (n-C18:1) | CTP + H+ + 1,2-dioctadec-11-enoyl-sn-glycerol 3-phosphate => CDP-1,2-dioctadec-11-enoylglycerol + Diphosphate | cytosol | 2.7.7.41 | 658659.3.peg.1388 | -
Phosphatidylglycerol synthase (n-C18:1) | CDP-1,2-dioctadec-11-enoylglycerol + Glycerol 3-phosphate => CMP + H+ + Phosphatidylglycerophosphate (dioctadec-11-enoyl, n-C18:1) | cytosol | 2.7.8.5 | 658659.3.peg.1447 or 658659.3.peg.1581 or 658659.3.peg.1864 | -
Lysophospholipase L1 (2-acylglycerophosphotidate, n-C18:1) | 1-octadec-11-enoyl-sn-glycerol 3-phosphate + H2O => Glycerol 3-phosphate + H+ + octadecenoate (n-C18:1) | cytosol | - | 658659.3.peg.1124 | -
glycerol-3-phosphate cytidylyltransferase | CTP + Glycerol 3-phosphate + H+ => CDPglycerol + Diphosphate | cytosol | 2.7.7.39 | 658659.3.peg.3861 | -
Glycerol-3-Phosphate Dehydrogenase (NAD) | Glycerol 3-phosphate + NAD+ <=> Dihydroxyacetone phosphate + H+ + NADH | cytosol | 1.1.1.8, 1.1.1.94 | 658659.3.peg.1207 or (658659.3.peg.3867 and 658659.3.peg.3868) | -
glycerol-3-phosphate dehydrogenase (NADP) | Glycerol 3-phosphate + NADP+ <=> Dihydroxyacetone phosphate + H+ + NADPH | cytosol | 1.1.1.94 | 658659.3.peg.1207 or (658659.3.peg.3867 and 658659.3.peg.3868) | -
diacylglycerol kinase (n-C12:0) | 1,2-Diacyl-sn-glycerol (didodecanoyl, n-C12:0) + ATP => ADP + H+ + 1,2-didodecanoyl-sn-glycerol 3-phosphate | cytosol | - | 658659.3.peg.1242 | -
diacylglycerol kinase (n-C14:0) | 1,2-Diacyl-sn-glycerol (ditetradecanoyl, n-C14:0) + ATP => ADP + H+ + 1,2-ditetradecanoyl-sn-glycerol 3-phosphate | cytosol | - | 658659.3.peg.1242 | -
diacylglycerol kinase (n-C14:1) | 1,2-Diacyl-sn-glycerol (ditetradec-7-enoyl, n-C14:1) + ATP => ADP + H+ + 1,2-ditetradec-7-enoyl-sn-glycerol 3-phosphate | cytosol | - | 658659.3.peg.1242 | -
diacylglycerol kinase (n-C16:0) | 1,2-Diacyl-sn-glycerol (dihexadecanoyl, n-C16:0) + ATP => ADP + H+ + 1,2-dihexadecanoyl-sn-glycerol 3-phosphate | cytosol | 2.7.1.107 | 658659.3.peg.1242 | -
diacylglycerol kinase (n-C16:1) | 1,2-Diacyl-sn-glycerol (dihexadec-9-enoyl, n-C16:1) + ATP => ADP + H+ + 1,2-dihexadec-9-enoyl-sn-glycerol 3-phosphate | cytosol | - | 658659.3.peg.1242 | -
diacylglycerol kinase (n-C18:0) | 1,2-Diacyl-sn-glycerol (dioctadecanoyl, n-C18:0) + ATP => ADP + H+ + 1,2-dioctadecanoyl-sn-glycerol 3-phosphate | cytosol | - | 658659.3.peg.1242 | -
diacylglycerol kinase (n-C18:1) | 1,2-Diacyl-sn-glycerol (dioctadec-11-enoyl, n-C18:1) + ATP => ADP + H+ + 1,2-dioctadec-11-enoyl-sn-glycerol 3-phosphate | cytosol | - | 658659.3.peg.1242 | -
dihydroxyacetone kinase | ATP + glycerone => ADP + Dihydroxyacetone phosphate + H+ | cytosol | 2.7.1.29 | (658659.3.peg.3042 and 658659.3.peg.3043) or (658659.3.peg.539 and 658659.3.peg.543 and 658659.3.peg.544) | -
Glycerophosphodiester Phosphodiesterase (Glycerophosphocholine) | sn-Glycero-3-phosphocholine + H2O => Choline + Glycerol 3-phosphate + H+ | cytosol | 3.1.4.2, 3.1.4.46 | 658659.3.peg.3306 and 658659.3.peg.3308 | -
anteisoheptadecanoyl-Diacylglycerol kinase | 1,2-Dianteisoheptadecanoyl-sn-glycerol + ATP => ADP + H+ + 1,2-dianteisoheptadecanoyl-sn-glycerol 3-phosphate (14-methyl-hexadecanoyl, anteiso-C17) | cytosol | - | 658659.3.peg.1242 | -
anteisopentadecanoyl-Diacylglycerol kinase | 1,2-Dianteisopentadecanoyl-sn-glycerol + ATP => ADP + H+ + 1,2-dianteisopentadecanoyl-sn-glycerol 3-phosphate (12-methyl-tetradecanoyl, anteiso-C15) | cytosol | - | 658659.3.peg.1242 | -
isoheptadecanoyl-Diacylglycerol kinase | 1,2-Diisoheptadecanoyl-sn-glycerol + ATP => ADP + H+ + 1,2-diisoheptadecanoyl-sn-glycerol 3-phosphate (15-methyl-hexadecanoyl, iso-C17) | cytosol | - | 658659.3.peg.1242 | -
isohexadecanoyl-Diacylglycerol kinase | 1,2-Diisohexadecanoyl-sn-glycerol + ATP => ADP + H+ + 1,2-diisohexadecanoyl-sn-glycerol 3-phosphate (14-methyl-pentadecanoyl, iso-C16) | cytosol | - | 658659.3.peg.1242 | -
isopentadecanoyl-Diacylglycerol kinase | 1,2-Diisopentadecanoyl-sn-glycerol + ATP => ADP + H+ + 1,2-diisopentadecanoyl-sn-glycerol 3-phosphate (13-methyl-tetradecanoyl, iso-C15) | cytosol | - | 658659.3.peg.1242 | -
isotetradecanoyl-Diacylglycerol kinase | 1,2-Diisotetradecanoyl-sn-glycerol + ATP => ADP + H+ + 1,2-diisotetradecanoyl-sn-glycerol 3-phosphate (12-methyl-tridecanoyl, iso-C14) | cytosol | - | 658659.3.peg.1242 | -
Lysophospholipase L1 (2-acylglycerophosphoethanolamine, n-C12:0) | 1-Acyl-sn-glycero-3-phosphoethanolamine (n-C12:0) + H2O => laurate + sn-Glycero-3-phosphoethanolamine + H+ | cytosol | - | 658659.3.peg.1124 | -
Glycerophosphodiester phosphodiesterase (Glycerophosphoethanolamine) | sn-Glycero-3-phosphoethanolamine + H2O => Ethanolamine + Glycerol 3-phosphate + H+ | cytosol | 3.1.4.2, 3.1.4.46 | 658659.3.peg.3306 and 658659.3.peg.3308 | -
Lysophospholipase L1 (2-acylglycerophosphoethanolamine, n-C14:0) | 1-Acyl-sn-glycero-3-phosphoethanolamine (n-C14:0) + H2O => sn-Glycero-3-phosphoethanolamine + H+ + tetradecanoate (n-C14:0) | cytosol | - | 658659.3.peg.1124 | -
Lysophospholipase L1 (2-acylglycerophosphoethanolamine, n-C14:1) | 1-Acyl-sn-glycero-3-phosphoethanolamine (n-C14:1) + H2O => sn-Glycero-3-phosphoethanolamine + H+ + tetradecenoate (n-C14:1) | cytosol | - | 658659.3.peg.1124 | -
Lysophospholipase L1 (2-acylglycerophosphoethanolamine, n-C16:0) | 1-Acyl-sn-glycero-3-phosphoethanolamine (n-C16:0) + H2O => sn-Glycero-3-phosphoethanolamine + H+ + Hexadecanoate (n-C16:0) | cytosol | - | 658659.3.peg.1124 | -
Lysophospholipase L1 (2-acylglycerophosphoethanolamine, n-C16:1) | 1-Acyl-sn-glycero-3-phosphoethanolamine (n-C16:1) + H2O => sn-Glycero-3-phosphoethanolamine + H+ + Hexadecenoate (n-C16:1) | cytosol | - | 658659.3.peg.1124 | -
Lysophospholipase L1 (2-acylglycerophosphoethanolamine, n-C18:0) | 1-Acyl-sn-glycero-3-phosphoethanolamine (n-C18:0) + H2O => sn-Glycero-3-phosphoethanolamine + H+ + octadecanoate (n-C18:0) | cytosol | - | 658659.3.peg.1124 | -
Lysophospholipase L1 (2-acylglycerophosphoethanolamine, n-C18:1) | 1-Acyl-sn-glycero-3-phosphoethanolamine (n-C18:1) + H2O => sn-Glycero-3-phosphoethanolamine + H+ + octadecenoate (n-C18:1) | cytosol | - | 658659.3.peg.1124 | -
Lysophospholipase L1 (2-acylglycerophosphoglycerol, n-C12:0) | 1-Acyl-sn-glycero-3-phosphoglycerol (n-C12:0) + H2O => laurate + Glycerophosphoglycerol + H+ | cytosol | - | 658659.3.peg.1124 | -
Glycerophosphodiester phosphodiesterase (Glycerophosphoglycerol) | Glycerophosphoglycerol + H2O => Glycerol 3-phosphate + Glycerol + H+ | cytosol | 3.1.4.46 | 658659.3.peg.3306 and 658659.3.peg.3308 | -
Lysophospholipase L1 (2-acylglycerophosphoglycerol, n-C14:0) | 1-Acyl-sn-glycero-3-phosphoglycerol (n-C14:0) + H2O => Glycerophosphoglycerol + H+ + tetradecanoate (n-C14:0) | cytosol | - | 658659.3.peg.1124 | -
Lysophospholipase L1 (2-acylglycerophosphoglycerol, n-C14:1) | 1-Acyl-sn-glycero-3-phosphoglycerol (n-C14:1) + H2O => Glycerophosphoglycerol + H+ + tetradecenoate (n-C14:1) | cytosol | - | 658659.3.peg.1124 | -
Lysophospholipase L1 (2-acylglycerophosphoglycerol, n-C16:0) | 1-Acyl-sn-glycero-3-phosphoglycerol (n-C16:0) + H2O => Glycerophosphoglycerol + H+ + Hexadecanoate (n-C16:0) | cytosol | - | 658659.3.peg.1124 | -
Lysophospholipase L1 (2-acylglycerophosphoglycerol, n-C16:1) | 1-Acyl-sn-glycero-3-phosphoglycerol (n-C16:1) + H2O => Glycerophosphoglycerol + H+ + Hexadecenoate (n-C16:1) | cytosol | - | 658659.3.peg.1124 | -
Lysophospholipase L1 (2-acylglycerophosphoglycerol, n-C18:0) | 1-Acyl-sn-glycero-3-phosphoglycerol (n-C18:0) + H2O => Glycerophosphoglycerol + H+ + octadecanoate (n-C18:0) | cytosol | - | 658659.3.peg.1124 | -
Lysophospholipase L1 (2-acylglycerophosphoglycerol, n-C18:1) | 1-Acyl-sn-glycero-3-phosphoglycerol (n-C18:1) + H2O => Glycerophosphoglycerol + H+ + octadecenoate (n-C18:1) | cytosol | - | 658659.3.peg.1124 | -
Lysophospholipase L2 (2-acylglycerophosphotidate, n-C12:0) | 2-dodecanoyl-sn-glycerol 3-phosphate + H2O => laurate + Glycerol 3-phosphate + 2 H+ | cytosol | 3.1.1.5 | 658659.3.peg.1124 | -
Lysophospholipase L2 (2-acylglycerophosphotidate, n-C14:0) | 2-tetradecanoyl-sn-glycerol 3-phosphate + H2O => Glycerol 3-phosphate + 2 H+ + tetradecanoate (n-C14:0) | cytosol | 3.1.1.5 | 658659.3.peg.1124 | -
Lysophospholipase L2 (2-acylglycerophosphotidate, n-C14:1) | 2-tetradec-7-enoyl-sn-glycerol 3-phosphate + H2O => Glycerol 3-phosphate + 2 H+ + tetradecenoate (n-C14:1) | cytosol | 3.1.1.5 | 658659.3.peg.1124 | -
Lysophospholipase L2 (2-acylglycerophosphotidate, n-C16:0) | 2-hexadecanoyl-sn-glycerol 3-phosphate + H2O => Glycerol 3-phosphate + 2 H+ + Hexadecanoate (n-C16:0) | cytosol | 3.1.1.5 | 658659.3.peg.1124 | -
Lysophospholipase L2 (2-acylglycerophosphotidate, n-C16:1) | 2-hexadec-9-enoyl-sn-glycerol 3-phosphate + H2O => Glycerol 3-phosphate + 2 H+ + Hexadecenoate (n-C16:1) | cytosol | - | 658659.3.peg.1124 | -
Lysophospholipase L2 (2-acylglycerophosphotidate, n-C18:0) | 2-octadecanoyl-sn-glycerol 3-phosphate + H2O => Glycerol 3-phosphate + 2 H+ + octadecanoate (n-C18:0) | cytosol | 3.1.1.5 | 658659.3.peg.1124 | -
Lysophospholipase L2 (2-acylglycerophosphotidate, n-C18:1) | 2-octadec-11-enoyl-sn-glycerol 3-phosphate + H2O => Glycerol 3-phosphate + 2 H+ + octadecenoate (n-C18:1) | cytosol | - | 658659.3.peg.1124 | -
Lysophospholipase L2 (2-acylglycerophosphoethanolamine, n-C12:0) | 2-Acyl-sn-glycero-3-phosphoethanolamine (n-C12:0) + H2O => laurate + sn-Glycero-3-phosphoethanolamine + H+ | cytosol | - | 658659.3.peg.1124 | -
Lysophospholipase L2 (2-acylglycerophosphoethanolamine, n-C14:0) | 2-Acyl-sn-glycero-3-phosphoethanolamine (n-C14:0) + H2O => sn-Glycero-3-phosphoethanolamine + H+ + tetradecanoate (n-C14:0) | cytosol | - | 658659.3.peg.1124 | -
Lysophospholipase L2 (2-acylglycerophosphoethanolamine, n-C14:1) | 2-Acyl-sn-glycero-3-phosphoethanolamine (n-C14:1) + H2O => sn-Glycero-3-phosphoethanolamine + H+ + tetradecenoate (n-C14:1) | cytosol | - | 658659.3.peg.1124 | -
Lysophospholipase L2 (2-acylglycerophosphoethanolamine, n-C16:0) | 2-Acyl-sn-glycero-3-phosphoethanolamine (n-C16:0) + H2O => sn-Glycero-3-phosphoethanolamine + H+ + Hexadecanoate (n-C16:0) | cytosol | 3.1.1.5 | 658659.3.peg.1124 | -
Lysophospholipase L2 (2-acylglycerophosphoethanolamine, n-C16:1) | 2-Acyl-sn-glycero-3-phosphoethanolamine (n-C16:1) + H2O => sn-Glycero-3-phosphoethanolamine + H+ + Hexadecenoate (n-C16:1) | cytosol | - | 658659.3.peg.1124 | -
Lysophospholipase L2 (2-acylglycerophosphoethanolamine, n-C18:0) | 2-Acyl-sn-glycero-3-phosphoethanolamine (n-C18:0) + H2O => sn-Glycero-3-phosphoethanolamine + H+ + octadecanoate (n-C18:0) | cytosol | 3.1.1.5 | 658659.3.peg.1124 | -
Lysophospholipase L2 (2-acylglycerophosphoethanolamine, n-C18:1) | 2-Acyl-sn-glycero-3-phosphoethanolamine (n-C18:1) + H2O => sn-Glycero-3-phosphoethanolamine + H+ + octadecenoate (n-C18:1) | cytosol | - | 658659.3.peg.1124 | -
Lysophospholipase L2 (2-acylglycerophosphoglycerol, n-C12:0) | 2-Acyl-sn-glycero-3-phosphoglycerol (n-C12:0) + H2O => laurate + Glycerophosphoglycerol + H+ | cytosol | - | 658659.3.peg.1124 | -
Lysophospholipase L2 (2-acylglycerophosphoglycerol, n-C14:0) | 2-Acyl-sn-glycero-3-phosphoglycerol (n-C14:0) + H2O => Glycerophosphoglycerol + H+ + tetradecanoate (n-C14:0) | cytosol | - | 658659.3.peg.1124 | -
Lysophospholipase L2 (2-acylglycerophosphoglycerol, n-C14:1) | 2-Acyl-sn-glycero-3-phosphoglycerol (n-C14:1) + H2O => Glycerophosphoglycerol + H+ + tetradecenoate (n-C14:1) | cytosol | - | 658659.3.peg.1124 | -
Lysophospholipase L2 (2-acylglycerophosphoglycerol, n-C16:0) | 2-Acyl-sn-glycero-3-phosphoglycerol (n-C16:0) + H2O => Glycerophosphoglycerol + H+ + Hexadecanoate (n-C16:0) | cytosol | - | 658659.3.peg.1124 | -
Lysophospholipase L2 (2-acylglycerophosphoglycerol, n-C16:1) | 2-Acyl-sn-glycero-3-phosphoglycerol (n-C16:1) + H2O => Glycerophosphoglycerol + H+ + Hexadecenoate (n-C16:1) | cytosol | - | 658659.3.peg.1124 | -
Lysophospholipase L2 (2-acylglycerophosphoglycerol, n-C18:0) | 2-Acyl-sn-glycero-3-phosphoglycerol (n-C18:0) + H2O => Glycerophosphoglycerol + H+ + octadecanoate (n-C18:0) | cytosol | - | 658659.3.peg.1124 | -
Lysophospholipase L2 (2-acylglycerophosphoglycerol, n-C18:1) | 2-Acyl-sn-glycero-3-phosphoglycerol (n-C18:1) + H2O => Glycerophosphoglycerol + H+ + octadecenoate (n-C18:1) | cytosol | - | 658659.3.peg.1124 | -

Genes: 658659.3.peg.1666, 658659.3.peg.1671, 658659.3.peg.4159, 658659.3.peg.3063, 658659.3.peg.1242, 658659.3.peg.1388, 658659.3.peg.3042, 658659.3.peg.3043, 658659.3.peg.539, 658659.3.peg.543, 658659.3.peg.544, 658659.3.peg.1151, 658659.3.peg.3861, 658659.3.peg.1207, 658659.3.peg.3867, 658659.3.peg.3868, 658659.3.peg.4326, 658659.3.peg.3306, 658659.3.peg.3308, 658659.3.peg.1124, 658659.3.peg.1447, 658659.3.peg.1581, 658659.3.peg.1864